Pathway: Nitrogen cycle - Myxococcus stipitatus
KEGG pathway msd01310
Organism: Myxococcus stipitatus (Prokaryotes > Bacteria > Myxococcota > Myxococcus)
The steps and any description are KEGG's general ones. This genome's genes are matched to them by orthology.
Only part of this genome's gene assignments is listed here.
Class: Pathway map

Reactions
- Nitrate => Nitrite. Nitrite + Acceptor + H2O <=> Nitrate + Reduced acceptor (R00798, EC 1.7.99.-). Catalysed by nitrate reductase gamma subunit: MYSTI_06134.
- Nitrate => Nitrite. Nitrate + Hydroquinone <=> Nitrite + Quinone + H2O (R09497, EC 1.7.5.1). Catalysed by nitrate reductase gamma subunit: MYSTI_06134.
- Nitrite => Ammonia. Ammonia + 2 H2O + 6 Ferricytochrome c <=> Nitrite + 6 Ferrocytochrome c + 6 H+ (R05712, EC 1.7.2.2). Catalysed by cytochrome c nitrite reductase small subunit: MYSTI_05802.
